One subsystem of AGORA2 Staphylococcus aureus subsp aureus CIG1242, a genome-scale metabolic model of Staphylococcus aureus subsp aureus CIG1242, version 2.01: 183 reactions and 149 genes (part 2 of 2).

reaction | equation | compartment | EC | gene rule | PMID
Glycyl-L-phenylalanine transport via ABC system | ATP [cytosol] + Glycylphenylalanine [extracellular space] + H2O [cytosol] -> ADP [cytosol] + Glycylphenylalanine [cytosol] + H+ [cytosol] + phosphate [cytosol] | several | - | (DH55_RS08610 or DH55_RS08580) or (DH55_RS08570 or DH55_RS08620) or (DH55_RS08605 or DH55_RS08575) or DH55_RS17870 or (DH55_RS08590 or DH55_RS05155 or DH55_RS08600 or DH55_RS08585) | -
Glycyl-L-proline transport via ABC system | ATP [cytosol] + Glycylproline [extracellular space] + H2O [cytosol] -> ADP [cytosol] + Glycylproline [cytosol] + H+ [cytosol] + phosphate [cytosol] | several | - | (DH55_RS08580 or DH55_RS08610) or (DH55_RS08620 or DH55_RS08570) or (DH55_RS08605 or DH55_RS08575) or DH55_RS17870 or (DH55_RS08585 or DH55_RS08600 or DH55_RS08590 or DH55_RS05155) | -
Glycyl-L-tyrosine transport via ABC system | ATP [cytosol] + Glycyl-L-tyrosine [extracellular space] + H2O [cytosol] -> ADP [cytosol] + Glycyl-L-tyrosine [cytosol] + H+ [cytosol] + phosphate [cytosol] | several | - | (DH55_RS08610 or DH55_RS08580) or (DH55_RS08570 or DH55_RS08620) or (DH55_RS08575 or DH55_RS08605) or DH55_RS17870 or (DH55_RS08590 or DH55_RS05155 or DH55_RS08600 or DH55_RS08585) | -
Glycine Reversible Transport via Proton Symport | Glycine [extracellular space] + H+ [extracellular space] <-> Glycine [cytosol] + H+ [cytosol] | several | - | 931436.3.1817_7.peg or 931436.3.2620_7.peg | -
H2O Transport via Diffusion | H2O [extracellular space] <-> H2O [cytosol] | several | - | - | -
h2s transport (diffusion) | Hydrogen sulfide [extracellular space] <-> Hydrogen sulfide [cytosol] | several | - | - | -
Heme transport via ABC system | ATP [cytosol] + H2O [cytosol] + Protoheme [extracellular space] -> ADP [cytosol] + H+ [cytosol] + Protoheme [cytosol] + phosphate [cytosol] | several | 3.6.3.41 | (DH55_RS04585 or DH55_RS15655 or DH55_RS08860) and DH55_RS15650 and DH55_RS15645 | -
Mercury (Hg+2) ABC transporter | ATP [cytosol] + H2O [cytosol] + Hg2+ [cytosol] -> ADP [cytosol] + H+ [cytosol] + Hg2+ [extracellular space] + phosphate [cytosol] | several | - | DH55_RS18300 or DH55_RS07350 | -
Transport of L-Histidine by Y+ Transporter | L-histidine [cytosol] <-> L-histidine [extracellular space] | several | - | 931436.3.2363_16.peg | -
L-isoleucine reversible transport via proton symport | H+ [extracellular space] + L-isoleucine [extracellular space] <-> H+ [cytosol] + L-isoleucine [cytosol] | several | - | DH55_RS11335 or DH55_RS04930 or DH55_RS05515 | -
Transport of L-Isoleucine  via Sodium Symport | L-isoleucine [extracellular space] + Sodium [extracellular space] -> L-isoleucine [cytosol] + Sodium [cytosol] | several | - | 931436.3.1454_27.peg or 931436.3.326_27.peg | -
Inosine Transport in via Proton Symport, Reversible | H+ [extracellular space] + Inosine [extracellular space] <-> H+ [cytosol] + Inosine [cytosol] | several | - | DH55_RS06425 | -
Lactose transport via PEP:Pyr PTS | Lactose [extracellular space] + Phosphoenolpyruvate [cytosol] -> Lactose 6-phosphate [cytosol] + Pyruvate [cytosol] | several | 2.8.3.1 | DH55_RS15725 or DH55_RS15730 or DH55_RS15725 | -
L-leucine reversible transport via proton symport | H+ [extracellular space] + L-leucine [extracellular space] <-> H+ [cytosol] + L-leucine [cytosol] | several | - | DH55_RS11335 or DH55_RS04930 or DH55_RS05515 | -
Transport of L-Leucine via Sodium Symport | L-leucine [extracellular space] + Sodium [extracellular space] -> L-leucine [cytosol] + Sodium [cytosol] | several | - | 931436.3.1454_27.peg or 931436.3.326_27.peg | -
L-lysine transport out via proton antiport (cytoplasm to extracellular) | H+ [extracellular space] + L-lysine [cytosol] -> H+ [cytosol] + L-lysine [extracellular space] | several | - | DH55_RS08050 or DH55_RS18065 | -
L-Lactate Reversible Transport via Proton Symport | H+ [extracellular space] + L-lactate [extracellular space] <-> H+ [cytosol] + L-lactate [cytosol] | several | - | DH55_RS04560 or DH55_RS17310 | -
na1[c]/malate symporter | L-malate [extracellular space] + Sodium [extracellular space] <-> L-malate [cytosol] + Sodium [cytosol] | several | - | DH55_RS19020 | -
L-malate reversible transport via proton symport | H+ [extracellular space] + L-malate [extracellular space] <-> H+ [cytosol] + L-malate [cytosol] | several | - | DH55_RS19020 | -
maltohexaose transport via ABC system | ATP [cytosol] + H2O [cytosol] + Maltohexaose [extracellular space] -> ADP [cytosol] + H+ [cytosol] + Maltohexaose [cytosol] + phosphate [cytosol] | several | - | DH55_RS05030 or DH55_RS05035 or DH55_RS05020 or DH55_RS05025 | -
Maltotriose transport via ABC system | ATP [cytosol] + H2O [cytosol] + maltotriose [extracellular space] -> ADP [cytosol] + H+ [cytosol] + maltotriose [cytosol] + phosphate [cytosol] | several | 3.6.3 | DH55_RS05020 and DH55_RS05025 and DH55_RS05030 and DH55_RS05035 | -
maltose transport via ABC system | ATP [cytosol] + H2O [cytosol] + Maltose [extracellular space] -> ADP [cytosol] + H+ [cytosol] + Maltose [cytosol] + phosphate [cytosol] | several | 3.6.3.19 | DH55_RS05020 or DH55_RS05020 or (DH55_RS05035 and DH55_RS05030 and DH55_RS05025) | -
maltose transport via PEP:Pyr PTS | Maltose [extracellular space] + Phosphoenolpyruvate [cytosol] -> Maltose 6-phosphate [cytosol] + Pyruvate [cytosol] | several | - | DH55_RS05190 and DH55_RS05190 and unknown gene and DH55_RS09100 | -
Mannose-6-phosphate transport via phosphate antiport | D-Mannose 6-phosphate [extracellular space] + 2 phosphate [cytosol] -> D-Mannose 6-phosphate [cytosol] + 2 phosphate [extracellular space] | several | - | DH55_RS05060 | -
mannose transport via ABC transporter | ATP [cytosol] + H2O [cytosol] + D-Mannose [extracellular space] -> ADP [cytosol] + H+ [cytosol] + D-Mannose [cytosol] + phosphate [cytosol] | several | - | - | -
D-mannose transport via PEP:Pyr PTS | D-Mannose [extracellular space] + Phosphoenolpyruvate [cytosol] -> D-Mannose 6-phosphate [cytosol] + Pyruvate [cytosol] | several | - | DH55_RS18760 and DH55_RS18760 and unknown gene and DH55_RS09100 and DH55_RS18760 | -
L-methionyl-L-alanine transport via ABC system | ATP [cytosol] + H2O [cytosol] + L-methionyl-L-alanine [extracellular space] -> ADP [cytosol] + H+ [cytosol] + L-methionyl-L-alanine [cytosol] + phosphate [cytosol] | several | - | (DH55_RS08580 or DH55_RS08610) or (DH55_RS08570 or DH55_RS08620) or (DH55_RS08605 or DH55_RS08575) or DH55_RS17870 or (DH55_RS08585 or DH55_RS08600 or DH55_RS05155 or DH55_RS08590) | -
D-methionine transport via ABC system | ATP [cytosol] + H2O [cytosol] + D-Methionine [extracellular space] -> ADP [cytosol] + H+ [cytosol] + D-Methionine [cytosol] + phosphate [cytosol] | several | - | (DH55_RS08185 or DH55_RS06285) and (DH55_RS08180 or DH55_RS06280) and unknown gene | -
L-methionine S-oxide transport via ABC system | ATP [cytosol] + H2O [cytosol] + L-Methionine Sulfoxide [extracellular space] -> ADP [cytosol] + H+ [cytosol] + L-Methionine Sulfoxide [cytosol] + phosphate [cytosol] | several | - | unknown gene and (DH55_RS06280 or DH55_RS08180) and (DH55_RS08185 or DH55_RS06285) | -
L-methionine R-oxide transport via ABC system | ATP [cytosol] + H2O [cytosol] + L-methionine-R-sulfoxide [extracellular space] -> ADP [cytosol] + H+ [cytosol] + L-methionine-R-sulfoxide [cytosol] + phosphate [cytosol] | several | - | (DH55_RS08185 or DH55_RS06285) and unknown gene and (DH55_RS06280 or DH55_RS08180) | -
L-methionine transport via ABC system | ATP [cytosol] + H2O [cytosol] + L-methionine [extracellular space] -> ADP [cytosol] + H+ [cytosol] + L-methionine [cytosol] + phosphate [cytosol] | several | - | 931436.3.2857_28.peg or 931436.3.2859_26.peg or 931436.3.477_23.peg or 931436.3.479_25.peg or 931436.3.845_25.peg | -
L-methionine reversible transport via proton symport | H+ [extracellular space] + L-methionine [extracellular space] <-> H+ [cytosol] + L-methionine [cytosol] | several | - | 931436.3.2374.peg | -
Menaquinone Secretion/ Uptake (Menaquinone 8) | Menaquinone 8 [cytosol] <-> Menaquinone 8 [extracellular space] | several | - | - | -
mannitol transport via PEP:Pyr PTS | D-Mannitol [extracellular space] + Phosphoenolpyruvate [cytosol] -> D-Mannitol 1-phosphate [cytosol] + Pyruvate [cytosol] | several | - | DH55_RS15490 and DH55_RS15500 and DH55_RS15490 and unknown gene and DH55_RS09100 | -
manganese transport via ABC system | ATP [cytosol] + H2O [cytosol] + Mn2+ [extracellular space] -> ADP [cytosol] + H+ [cytosol] + Mn2+ [cytosol] + phosphate [cytosol] | several | 3.6.3.35 | DH55_RS06995 and unknown gene and DH55_RS07005 and DH55_RS07000 | -
manganese transport in via proton symport | H+ [extracellular space] + Mn2+ [extracellular space] -> H+ [cytosol] + Mn2+ [cytosol] | several | - | DH55_RS09215 | -
Menaquinone 7 secretion | Menaquinone 7 [cytosol] -> Menaquinone 7 [extracellular space] | several | - | - | -
Nicotinic acid transport by proton symport reversible | H+ [cytosol] + Nicotinate [cytosol] <-> H+ [extracellular space] + Nicotinate [extracellular space] | several | - | - | -
sodium transport out via proton antiport | H+ [extracellular space] + Sodium [cytosol] -> H+ [cytosol] + Sodium [extracellular space] | several | - | (DH55_RS17720 or DH55_RS06975 or DH55_RS08700) or (DH55_RS16280 and (DH55_RS06975 or DH55_RS08700 or DH55_RS17720)) | -
Nicotinamide transport by proton symport reversible | H+ [cytosol] + Nicotinamide [cytosol] <-> H+ [extracellular space] + Nicotinamide [extracellular space] | several | - | - | -
Transport of Ammonium ion | Ammonium [extracellular space] <-> Ammonium [cytosol] | several | 3.2.1.18 | - | -
nickel transport via ABC system | ATP [cytosol] + H2O [cytosol] + nickel [extracellular space] -> ADP [cytosol] + H+ [cytosol] + nickel [cytosol] + phosphate [cytosol] | several | 3.6.3.24 | DH55_RS09280 | -
nitrate transport in via proton symport | H+ [extracellular space] + Nitrate [extracellular space] -> H+ [cytosol] + Nitrate [cytosol] | several | - | DH55_RS17430 | -
nitrate transport in via nitrite antiport | Nitrite [cytosol] + Nitrate [extracellular space] -> Nitrite [extracellular space] + Nitrate [cytosol] | several | - | 931436.3.2571_15.peg | -
O2 transport in via diffusion | O2 [extracellular space] -> O2 [cytosol] | several | - | - | -
Lead (Pb+2) ABC transporter | ATP [cytosol] + H2O [cytosol] + Lead [cytosol] -> ADP [cytosol] + H+ [cytosol] + Lead [extracellular space] + phosphate [cytosol] | several | - | DH55_RS18300 or DH55_RS07350 | -
pimelate transport via diffusion, reversible | Pimelate [extracellular space] <-> Pimelate [cytosol] | several | - | - | -
phosphate transport via ABC system | ATP [cytosol] + H2O [cytosol] + phosphate [extracellular space] -> ADP [cytosol] + H+ [cytosol] + 2 phosphate [cytosol] | several | 3.6.3.27 | DH55_RS11245 and DH55_RS11235 and DH55_RS11230 and DH55_RS11240 | -
PIt6b irreversible | H+ [extracellular space] + phosphate [extracellular space] -> H+ [cytosol] + phosphate [cytosol] | several | - | DH55_RS07160 | -
PIt7ir | 3 Sodium [extracellular space] + phosphate [extracellular space] -> 3 Sodium [cytosol] + phosphate [cytosol] | several | - | DH55_RS04545 | -
Pantothenate sodium symporter | Sodium [extracellular space] + (R)-Pantothenate [extracellular space] -> Sodium [cytosol] + (R)-Pantothenate [cytosol] | several | - | 931436.3.2071_1.peg | -
Diphosphate export via proton symport | H+ [cytosol] + Diphosphate [cytosol] -> H+ [extracellular space] + Diphosphate [extracellular space] | several | - | DH55_RS07160 | -
Transport of Proline via Pat4 | L-proline [extracellular space] <-> L-proline [cytosol] | several | - | DH55_RS06690 | -
L proline transport in via proton symport | H+ [extracellular space] + L-proline [extracellular space] -> H+ [cytosol] + L-proline [cytosol] | several | - | DH55_RS06690 | -
Na+/Proline-L Symporter | Sodium [extracellular space] + L-proline [extracellular space] -> Sodium [cytosol] + L-proline [cytosol] | several | - | DH55_RS14775 | -
Putrescine-ABC transport | ATP [cytosol] + H2O [cytosol] + Putrescine [extracellular space] -> ADP [cytosol] + H+ [cytosol] + phosphate [cytosol] + Putrescine [cytosol] | several | 3.6.3.31 | unknown gene and DH55_RS09195 and unknown gene and DH55_RS09185 and unknown gene and DH55_RS09200 and DH55_RS09190 | -
riboflavin transport in via proton symport reversible | H+ [extracellular space] + Riboflavin [extracellular space] <-> H+ [cytosol] + Riboflavin [cytosol] | several | - | DH55_RS11745 | -
salicin transport via PEP:Pyr PTS | Phosphoenolpyruvate [cytosol] + Salicin [extracellular space] -> Pyruvate [cytosol] + Salicin 6-phosphate [cytosol] | several | - | unknown genes and DH55_RS09100 and unknown genes | -
D sorbitol transport via PEPPyr PTS | Phosphoenolpyruvate [cytosol] + D-glucitol [extracellular space] -> Pyruvate [cytosol] + D-Sorbitol 6-phosphate [cytosol] | several | - | unknown genes and DH55_RS09100 and unknown gene | -
L-serine reversible transport via proton symport | H+ [extracellular space] + L-serine [extracellular space] <-> H+ [cytosol] + L-serine [cytosol] | several | - | DH55_RS13190 or DH55_RS17715 | -
Siroheme transport via ABC system | ATP [cytosol] + H2O [cytosol] + Siroheme [extracellular space] -> ADP [cytosol] + H+ [cytosol] + phosphate [cytosol] + Siroheme [cytosol] | several | - | - | -
sulfate transport in via proton symport | H+ [extracellular space] + sulfate [extracellular space] <-> H+ [cytosol] + sulfate [cytosol] | several | - | - | -
spermidine transport via ABC system | ATP [cytosol] + H2O [cytosol] + Spermidine [extracellular space] -> ADP [cytosol] + H+ [cytosol] + phosphate [cytosol] + Spermidine [cytosol] | several | 3.6.3.31 | DH55_RS09195 and unknown genes and DH55_RS09185 and DH55_RS09200 and unknown gene and DH55_RS09190 | -
succinate transport via proton symport | H+ [extracellular space] + Succinate [extracellular space] <-> H+ [cytosol] + Succinate [cytosol] | several | - | - | -
sucrose transport via PEP:Pyr PTS | Phosphoenolpyruvate [cytosol] + Sucrose [extracellular space] -> Pyruvate [cytosol] + Sucrose 6-phosphate [cytosol] | several | 2.7.1.69 | DH55_RS17370 and DH55_RS17370 and DH55_RS09100 and unknown gene | -
Thymidine Transport in via Proton Symport Reversible | H+ [extracellular space] + Thymidine [extracellular space] <-> H+ [cytosol] + Thymidine [cytosol] | several | - | DH55_RS06425 | -
Thymidine Transport in via Sodium Symport | Sodium [extracellular space] + Thymidine [extracellular space] -> Sodium [cytosol] + Thymidine [cytosol] | several | - | DH55_RS05555 | -
thiamine transport via ABC system | ATP [cytosol] + H2O [cytosol] + Thiamin [extracellular space] -> ADP [cytosol] + H+ [cytosol] + phosphate [cytosol] + Thiamin [cytosol] | several | - | - | -
Thiamine Transprot (Passive - Red Blood Cell) | Thiamin [extracellular space] <-> Thiamin [cytosol] | several | - | - | -
Trimethylamine N-oxide transport via proton symport, reversible | H+ [extracellular space] + Trimethylamine N-oxide [extracellular space] <-> H+ [cytosol] + Trimethylamine N-oxide [cytosol] | several | - | - | -
Trimethylamine transport via proton symport, reversible | H+ [extracellular space] + trimethylamine [extracellular space] <-> H+ [cytosol] + trimethylamine [cytosol] | several | - | - | -
trehalose transport via PEP:Pyr PTS | Phosphoenolpyruvate [cytosol] + Trehalose [extracellular space] -> Pyruvate [cytosol] + alpha,alpha-Trehalose 6-phosphate [cytosol] | several | 2.7.1.69 | DH55_RS06340 and DH55_RS09100 and unknown gene and DH55_RS06340 | -
uracil transport in via proton symport | H+ [extracellular space] + uracil [extracellular space] -> H+ [cytosol] + uracil [cytosol] | several | - | DH55_RS10090 | -
Urea Transport via Facilitate Diffusion | Urea [extracellular space] <-> Urea [cytosol] | several | - | DH55_RS16205 | -
Uridine Transport in via Proton Symport Reversible | H+ [extracellular space] + Uridine [extracellular space] <-> H+ [cytosol] + Uridine [cytosol] | several | - | DH55_RS06425 | -
Uridine Transport in via Sodium Symport | Sodium [extracellular space] + Uridine [extracellular space] -> Sodium [cytosol] + Uridine [cytosol] | several | - | DH55_RS05555 | -
L-valine reversible transport via proton symport | H+ [extracellular space] + L-valine [extracellular space] <-> H+ [cytosol] + L-valine [cytosol] | several | - | DH55_RS05515 or DH55_RS04930 or DH55_RS11335 | -
L-Valine Transport in via Sodium Symport | Sodium [extracellular space] + L-valine [extracellular space] -> Sodium [cytosol] + L-valine [cytosol] | several | - | 931436.3.1454_27.peg or 931436.3.326_27.peg | -
xanthine transport in via proton symport | H+ [extracellular space] + Xanthine [extracellular space] -> H+ [cytosol] + Xanthine [cytosol] | several | - | 931436.3.428.peg | -
zinc transport via ABC system | ATP [cytosol] + H2O [cytosol] + Zinc [extracellular space] -> ADP [cytosol] + H+ [cytosol] + phosphate [cytosol] + Zinc [cytosol] | several | 3.6.3.5 | DH55_RS12425 and unknown gene and DH55_RS12420 | -
Major Facilitator (Mfs) Tcdb:2.A.18.6.3 | L-glutamate [extracellular space] + Sodium [extracellular space] -> L-glutamate [cytosol] + Sodium [cytosol] | several | - | DH55_RS16515 | -
Free Diffusion | formaldehyde [extracellular space] <-> formaldehyde [cytosol] | several | - | - | -
Y+Lat2 Utilized Transport | L-arginine [extracellular space] + Ornithine [cytosol] <-> L-arginine [cytosol] + Ornithine [extracellular space] | several | - | 931436.3.1187.peg or 931436.3.2806.peg or 931436.3.94.peg | -
Major Facilitator(MFS) TCDB:2.A.1.14.6 | Chloride [extracellular space] <-> Chloride [cytosol] | several | - | - | -
Adenosylcobalamin transport via ABC system | Adenosylcobalamin [extracellular space] + ATP [cytosol] + H2O [cytosol] -> Adenosylcobalamin [cytosol] + ADP [cytosol] + H+ [cytosol] + phosphate [cytosol] | several | - | 931436.3.592_55.peg | -
Release of B12 by SIMPle Diffusion | Adenosylcobalamin [cytosol] -> Adenosylcobalamin [extracellular space] | several | - | - | -
Cob(1)alamin transport via ABC system | ATP [cytosol] + Cob(I)alamin [extracellular space] + H2O [cytosol] -> ADP [cytosol] + Cob(I)alamin [cytosol] + H+ [cytosol] + phosphate [cytosol] | several | 3.6.3.33 | - | -
Cobalamin secretion | Cob(I)alamin [cytosol] -> Cob(I)alamin [extracellular space] | several | - | - | -
Copper transport via ABC system | ATP [cytosol] + Cu2+ [extracellular space] + H2O [cytosol] -> ADP [cytosol] + Cu2+ [cytosol] + H+ [cytosol] + phosphate [cytosol] | several | 3.6.3.4 | DH55_RS18300 or DH55_RS07350 | -
Copper export via ATPase | ATP [cytosol] + Cu2+ [cytosol] + H2O [cytosol] -> ADP [cytosol] + Cu2+ [extracellular space] + H+ [cytosol] + phosphate [cytosol] | several | 3.6.3, 3.6.3.4 | DH55_RS18300 or DH55_RS07350 | -
H+/K+ Gastric/Non-Gastric P-ATPase And ABC ATPase | ATP [cytosol] + H2O [cytosol] + potassium [extracellular space] -> ADP [cytosol] + H+ [extracellular space] + potassium [cytosol] + phosphate [cytosol] | several | 3.6.3.10, 3.6.3.12 | (DH55_RS15080 or DH55_RS04380) or (DH55_RS15085 or DH55_RS04375) or DH55_RS15075 | -
potassium transport via uniport reversible (facilitated diffusion) | potassium [extracellular space] <-> potassium [cytosol] | several | - | - | -
potassium proton antiporter irreversible | H+ [extracellular space] + potassium [cytosol] -> H+ [cytosol] + potassium [extracellular space] | several | - | DH55_RS09120 | -
ammonium transport out via K+ antiport | potassium [cytosol] + Ammonium [extracellular space] -> potassium [extracellular space] + Ammonium [cytosol] | several | - | DH55_RS17105 | -
magnesium transport via ABC system | ATP [cytosol] + H2O [cytosol] + magnesium [extracellular space] -> ADP [cytosol] + H+ [cytosol] + magnesium [cytosol] + phosphate [cytosol] | several | 3.6.3.2 | - | -
magnesium transport in/out via permease (no H+) | magnesium [cytosol] <-> magnesium [extracellular space] | several | - | DH55_RS16525 or DH55_RS17365 | -
D-ribose transport out via ABC system | ATP [cytosol] + H2O [cytosol] + D-ribose [cytosol] -> ADP [cytosol] + H+ [cytosol] + phosphate [cytosol] + D-ribose [extracellular space] | several | - | unknown genes and DH55_RS05345 and unknown gene | -
D-ribose transport via ABC system | ATP [cytosol] + H2O [cytosol] + D-ribose [extracellular space] -> ADP [cytosol] + H+ [cytosol] + phosphate [cytosol] + D-ribose [cytosol] | several | 3.6.3.17 | (unknown gene and DH55_RS05345 and unknown genes or DH55_RS05350 | -

Subsystem: Transport, extracellular